Phosphatidylethanolamine Biosynthesis PE(16:1(9Z)/20:3(8Z,11Z,14Z)) (SMP0071407, PW072423)

Organism: Mus musculus
Category: Metabolite Pathway / Metabolic
Propagated by homology from PW016059

Summary:
Phosphatidylethanolamines (PE) are a class of phospholipids that incorporate a phosphoric acid headgroup into a diacylglycerol backbone. They are the second most abundant phospholipid in eukaryotic cell membranes, and contrary to phosphatidylcholine, it is concentrated with phosphatidylserine in the cell membrane's inner leaflet. In the visualization, all enzymes that are dark green in colour are membrane-localized. The first pathway synthesizes phosphatidylethanolamine from ethanolamine via the Kennedy pathway. First, the cytosol-localized enzyme choline/ethanolamine kinase catalyzes the conversion of choline into phosphocholine. Second, choline-phosphate cytidylyltransferase, localized to the endoplasmic reticulum membrane, catalyzes the conversion of phosphocholine to CDP-choline. Last, choline/ethanolaminephosphotransferase catalyzes phosphatidylcholine biosynthesis from CDP-choline. It requires either magnesium or manganese ions as cofactors. Phosphatidylethanolamine is also synthesized from phosphatidylserine at the mitochondrial inner membrane by phosphatidylserine decarboxylase. Phosphatidylserine, itself, is synthesized using a base-exchange reaction with phosphatidylcholine. This reaction is catalyzed by phosphatidylserine synthase which is located in the endoplasmic reticulum membrane.

Proteins:
Phosphatidylserine synthase 1 (Ptdss1, Q99LH2); Ethanolamine-phosphate cytidylyltransferase (Pcyt2, Q922E4); Choline kinase alpha (Chka, O54804); Choline/ethanolaminephosphotransferase 1 (Cept1, Q8BGS7); Phosphatidylserine decarboxylase proenzyme, mitochondrial (Pisd, Q8BSF4)

Metabolites:
Adenosine diphosphate; Adenosine triphosphate; CDP-Ethanolamine; Carbon dioxide; Choline; Cytidine monophosphate; Cytidine triphosphate; DG(16:1(9Z)/20:3(8Z,11Z,14Z)/0:0); Ethanolamine; Hydrogen Ion; L-Serine; O-Phosphoethanolamine; PC(16:1(9Z)/20:3(8Z,11Z,14Z)); PE(16:1(9Z)/20:3(8Z,11Z,14Z)); PS(16:1(9Z)/20:3(8Z,11Z,14Z)); Pyrophosphate

Steps:
1. L-Serine + PC(16:1(9Z)/20:3(8Z,11Z,14Z)) => PS(16:1(9Z)/20:3(8Z,11Z,14Z)) + Choline; catalysed by Phosphatidylserine synthase 1 (Ptdss1); EC 2.7.8.-
2. Transport: PS(16:1(9Z)/20:3(8Z,11Z,14Z)) [Endoplasmic Reticulum Membrane] => PS(16:1(9Z)/20:3(8Z,11Z,14Z)) [Mitochondrial Inner Membrane]
3. PS(16:1(9Z)/20:3(8Z,11Z,14Z)) => PE(16:1(9Z)/20:3(8Z,11Z,14Z)) + Carbon dioxide; catalysed by Phosphatidylserine decarboxylase proenzyme, mitochondrial (Pisd)
4. Transport: PE(16:1(9Z)/20:3(8Z,11Z,14Z)) [Endoplasmic Reticulum Membrane] => PE(16:1(9Z)/20:3(8Z,11Z,14Z)) [Mitochondrial Inner Membrane]
5. Ethanolamine + Adenosine triphosphate => Adenosine diphosphate + Hydrogen Ion + O-Phosphoethanolamine; catalysed by Choline kinase alpha (Chka); EC 2.7.1.82
6. Cytidine triphosphate + O-Phosphoethanolamine => CDP-Ethanolamine + Pyrophosphate; catalysed by Ethanolamine-phosphate cytidylyltransferase (Pcyt2); EC 2.7.7.14
7. CDP-Ethanolamine + DG(16:1(9Z)/20:3(8Z,11Z,14Z)/0:0) => Cytidine monophosphate + PE(16:1(9Z)/20:3(8Z,11Z,14Z)); catalysed by Choline/ethanolaminephosphotransferase 1 (Cept1)

Linked pathways:
Phosphatidylcholine Biosynthesis via PC(16:1(9Z)/20:3(8Z,11Z,14Z))

References:
PMID 19468303, PMID 15489334, PMID 15161093, PMID 21183079, PMID 10432300, PMID 16141072, PMID 6862014